Phosphatidylethanolamine Biosynthesis PE(22:6(4Z,7Z,10Z,13Z,16Z,19Z)/18:2(9Z,12Z)) (SMP0131699, PW133367)

Organism: Mus musculus
Category: Metabolite Pathway / Metabolic
Propagated by homology from PW016689

Summary:
Phosphatidylethanolamines (PE) are a class of phospholipids that incorporate a phosphoric acid headgroup into a diacylglycerol backbone. They are the second most abundant phospholipid in eukaryotic cell membranes, and contrary to phosphatidylcholine, it is concentrated with phosphatidylserine in the cell membrane's inner leaflet. In Homo sapiens, there exist two phosphatidylethanolamine biosynthesis pathways. In the visualization, all enzymes that are dark green in colour are membrane-localized. The first pathway synthesizes phosphatidylethanolamine from ethanolamine via the Kennedy pathway. First, the cytosol-localized enzyme choline/ethanolamine kinase catalyzes the conversion of choline into phosphocholine. Second, choline-phosphate cytidylyltransferase, localized to the endoplasmic reticulum membrane, catalyzes the conversion of phosphocholine to CDP-choline. Last, choline/ethanolaminephosphotransferase catalyzes phosphatidylcholine biosynthesis from CDP-choline. It requires either magnesium or manganese ions as cofactors. Phosphatidylethanolamine is also synthesized from phosphatidylserine at the mitochondrial inner membrane by phosphatidylserine decarboxylase. Phosphatidylserine, itself, is synthesized using a base-exchange reaction with phosphatidylcholine. This reaction is catalyzed by phosphatidylserine synthase which is located in the endoplasmic reticulum membrane.

Reactions among these elements:
1. Ethanolamine + Adenosine triphosphate => O-Phosphoethanolamine + Adenosine diphosphate + Hydrogen Ion; catalyst: Choline/ethanolamine kinase (Chka)
2. Cytidine triphosphate + O-Phosphoethanolamine => Pyrophosphate + CDP-ethanolamine; catalyst: Ethanolamine-phosphate cytidylyltransferase (Pcyt2)
3. CDP-ethanolamine + DG(22:6(4Z,7Z,10Z,13Z,16Z,19Z)/18:2(9Z,12Z)/0:0) => Cytidine monophosphate + PE(22:6(4Z,7Z,10Z,13Z,16Z,19Z)/18:2(9Z,12Z)); catalyst: Choline/ethanolaminephosphotransferase
4. PC(22:6(4Z,7Z,10Z,13Z,16Z,19Z)/18:2(9Z,12Z)) + L-Serine => Choline + PS(22:6(4Z,7Z,10Z,13Z,16Z,19Z)/18:2(9Z,12Z)); catalyst: Phosphatidylserine synthase
5. PS(22:6(4Z,7Z,10Z,13Z,16Z,19Z)/18:2(9Z,12Z)) => PE(22:6(4Z,7Z,10Z,13Z,16Z,19Z)/18:2(9Z,12Z)) + Carbon dioxide; catalyst: Phosphatidylserine decarboxylase

Proteins:
Ethanolamine-phosphate cytidylyltransferase (Pcyt2, Q922E4)

Metabolites:
Adenosine diphosphate; Adenosine triphosphate; Carbon dioxide; CDP-ethanolamine; Choline; Cytidine monophosphate; Cytidine triphosphate; DG(22:6(4Z,7Z,10Z,13Z,16Z,19Z)/18:2(9Z,12Z)/0:0); Ethanolamine; Hydrogen Ion; L-Serine; O-Phosphoethanolamine; PC(22:6(4Z,7Z,10Z,13Z,16Z,19Z)/18:2(9Z,12Z)); PE(22:6(4Z,7Z,10Z,13Z,16Z,19Z)/18:2(9Z,12Z)); Phosphatidylcholine; PS(22:6(4Z,7Z,10Z,13Z,16Z,19Z)/18:2(9Z,12Z)); Pyrophosphate

References:
PMID 9714798, PMID 10706593, PMID 19468303, PMID 15489334, PMID 21183079, PMID 9516423